One subsystem of Path2Models BMID000000142625, a genome-scale metabolic model of Staphylococcus aureus (strain TW20 / 0582): 1 reaction and 3 genes.
The model assigns no subsystems; reactions are grouped by the KEGG pathway of their KEGG reaction, so a group may be only a fragment of its pathway. Arrows are two-way because the pipeline did not curate directions.

- ascorbate + Protein N(pi)-phospho-L-histidine <-> Protein histidine + L-ascorbate-6-phosphate in the intracellular. R07671 (EC 2.7.1.69), encoded by SATW20_03970 or SATW20_03980 or SATW20_03990.

Genes: SATW20_03970, SATW20_03980, SATW20_03990

Subsystem: Ascorbate and aldarate metabolism